One subsystem of AAA023J06_SEED_model (celawson87/reverseEcology), a genome-scale metabolic model of an organism or community that the file does not name: 3 reactions and 5 genes.
The model file names no subsystems; reactions are grouped by the subsystem or pathway that their identifiers have in BiGG, VMH, KEGG or MetaCyc, so a group may be only a fragment of its pathway.

- 5-Methyltetrahydrofolate + Homocysteine <-> L-Methionine + Tetrahydrofolate in the cytosol_0. 5-Methyltetrahydrofolate:L-homocysteine S-methyltransferase (EC 2.1.1.14), encoded by kb|g.261661.CDS.173 or kb|g.261661.CDS.112.
- L-Serine + Acetyl-CoA -> CoA + O-Acetyl-L-serine in the cytosol_0. serine O-acetyltransferase (EC 2.3.1.30), encoded by kb|g.261661.CDS.432.
- H2S + O-Acetyl-L-serine -> H+ + L-Cysteine + Acetate in the cytosol_0. O3-Acetyl-L-serine acetate-lyase (adding hydrogen sulfide) (EC 2.5.1.47), encoded by kb|g.261661.CDS.433 or kb|g.261661.CDS.259.

Genes: kb|g.261661.CDS.433, kb|g.261661.CDS.259, kb|g.261661.CDS.173, kb|g.261661.CDS.112, kb|g.261661.CDS.432

Subsystem: Cysteine and methionine metabolism